Cardiolipin Biosynthesis CL(13:0/14:0/i-20:0/24:0) (SMP0666531)

Organism: Rattus norvegicus
Category: Metabolite Pathway / Metabolic
Propagated by homology from SMP0225844

Description
Cardiolipin (CL) is an important component of the inner mitochondrial membrane where it constitutes about 20% of the total lipid composition. It is essential for the optimal function of numerous enzymes that are involved in mitochondrial energy metabolism (Wikipedia). Cardiolipin biosynthesis occurs mainly in the mitochondria, but there also exists an alternative synthesis route for CDP-diacylglycerol that takes place in the endoplasmic reticulum. This second route may supplement this pathway. All membrane-localized enzymes are coloured dark green in the image. First, dihydroxyacetone phosphate (or glycerone phosphate) from glycolysis is used by the cytosolic enzyme glycerol-3-phosphate dehydrogenase [NAD(+)] to synthesize sn-glycerol 3-phosphate. Second, the mitochondrial outer membrane enzyme glycerol-3-phosphate acyltransferase esterifies an acyl-group to the sn-1 position of sn-glycerol 3-phosphate to form 1-acyl-sn-glycerol 3-phosphate (lysophosphatidic acid or LPA). Third, the enzyme 1-acyl-sn-glycerol-3-phosphate acyltransferase converts LPA into phosphatidic acid (PA or 1,2-diacyl-sn-glycerol 3-phosphate) by esterifying an acyl-group to the sn-2 position of the glycerol backbone. PA is then transferred to the inner mitochondrial membrane to continue cardiolipin synthesis. Fourth, magnesium-dependent phosphatidate cytidylyltransferase catalyzes the conversion of PA into CDP-diacylglycerol. Fifth, CDP-diacylglycerol--glycerol-3-phosphate 3-phosphatidyltransferase synthesizes phosphatidylglycerophosphate (PGP). Sixth, phosphatidylglycerophosphatase and protein-tyrosine phosphatase dephosphorylates PGP to form phosphatidylglycerol (PG). Last, cardiolipin synthase catalyzes the synthesis of cardiolipin by transferring a phosphatidyl group from a second CDP-diacylglycerol to PG. It requires a divalent metal cation cofactor.

References
PMID 15057822, PMID 22673903, PMID 15489334, PMID 15632090